One subsystem of LPL_RA7 (Devlin-Moyer/macaw), a genome-scale metabolic model of Lactiplantibacillus plantarum WCFS1: 5 reactions and 4 genes.

reaction | equation | compartment | EC | gene rule | PMID
acetyl-CoA acetyltransferase;acetyl-CoA C-acetyltransferase;acetoacetyl-CoA beta-ketothiolase;acetoacetyl-CoA thiolase | 2 acetyl-CoA ⇌ acetoacetyl-CoA + CoA | system | 2.3.1.9 | lp_0447 | -
hydroxymethylglutaryl-CoA synthase;hydroxymethyl glutaryl-CoA synthase;hydroxymethylglutaryl CoA synthase | acetoacetyl-CoA + acetyl-CoA + H2O ⇌ (S)-3-hydroxy-3-methylglutaryl-CoA + CoA + H+ | system | 2.3.3.10 | lp_2067 | -
hydroxymethylglutaryl-CoA reductase;3-hydroxy-3-methylglutaryl coenzyme A reductase;3-hydroxy-3methylglutary-CoA reductase;3-hydroxy-3-methylglutaryl-coenzyme A reductase;3-hydroxy-3-methylglutaryl-CoA reductase | CoA + (R)-mevalonate + 2 NADP+ ⇌ (S)-3-hydroxy-3-methylglutaryl-CoA + 2 NADPH + 2 H+ | system | 1.1.1.34 | lp_0447 | -
isopentenyl pyrophosphate isomerase;isopentenyl diphosphate isomerase;IPP isomerase;isopentenyl-diphosphate delta-isomerase;isopentenyl-diphosphate Delta-isomerase | isopentenyl diphosphate ⇌ dimethylallyl diphosphate | system | 5.3.3.2 | lp_1732 | -
mevalonate kinase | ATP + (R)-mevalonate ⇌ ADP + (R)-mevalonate 5-phosphate + H+ | system | 2.7.1.36 | lp_1735 | -

Subsystem: mevalonate pathway II (archaea)